1867846.3 (emmamglass/ProbioticsAndWomensHealth): Alanine, aspartate and glutamate metabolism
Organism: Legionella clemsonensis
19 reactions and 29 genes.
The model file names no subsystems; reactions are grouped by the subsystem or pathway that their identifiers have in BiGG, VMH, KEGG or MetaCyc, so a group may be only a fragment of its pathway.
The model names genes by KEGG entries, such as hgn:E6W36_08880. These are probably homologs, not this organism's own genes.

reaction | equation | compartment | EC | gene rule | PMID
2-Oxosuccinamate amidohydrolase | 2-Oxosuccinamate + H2O ⇌ Oxaloacetate + NH3 | cytosol | 3.5.1.-, 3.5.1.3 | hgn:E6W36_08880 or ocn:CUC15_16075 | -
2-oxoglutarate-glutamate aminotransferase | 2-Oxoglutarate + L-Aspartate ⇌ L-Glutamate + Oxaloacetate | cytosol | 2.6.1.1 | lcd:clem_14605 or lcd:clem_03830 | -
Gaba Transaminase | GABA + 2-Oxoglutarate ⇌ 4-Oxobutanoate + L-Glutamate | cytosol | 2.6.1.19 | lcd:clem_13890 | -
Glucosamine--Fructose-6-Phosphate Aminotransferase (Isomerizing) | D-fructose-6-phosphate + L-Glutamine ⇌ D-Glucosamine phosphate + L-Glutamate | cytosol | 2.6.1.16 | lcd:clem_00970 or ttr:Tter_0502 or bav:BAV0087 or plz:S4054249_18540 | -
Glutamate-Ammonia Ligase | ATP + NH3 + L-Glutamate → ADP + Phosphate + L-Glutamine + H+ | cytosol | 6.3.1.2 | lcd:clem_06150 or lcd:clem_10180 | -
AS | L-Aspartate + H2O + ATP + L-Glutamine → L-Asparagine + PPi + AMP + L-Glutamate + 2 H+ | cytosol | 6.3.5.4 | lcd:clem_14010 | -
GOGAT | NADP + 2 L-Glutamate ⇌ NADPH + 2-Oxoglutarate + L-Glutamine + H+ | cytosol | 1.4.1.13 | cex:CSE_04160 | -
2-Oxoglutaramate amidohydrolase | 2-Oxoglutaramate + H2O ⇌ NH3 + 2-Oxoglutarate | cytosol | 3.5.1.-, 3.5.1.111, 3.5.1.3 | hgn:E6W36_08880 or ocn:CUC15_16075 | -
Glutamate Dehydrogenase 2 | H2O + NADP + L-Glutamate ⇌ NADPH + NH3 + 2-Oxoglutarate + H+ | cytosol | 1.4.1.3, 1.4.1.4 | cex:CSE_04160 or llg:44548918_00653 | -
L-Glutamate:NAD+ oxidoreductase (deaminating) | H2O + NAD + L-Glutamate ⇌ NADH + NH3 + 2-Oxoglutarate + H+ | cytosol | 1.4.1.2, 1.4.1.3, 1.4.1.4 | lcd:clem_07115 | -
GLUN | H2O + L-Glutamine → NH3 + L-Glutamate | cytosol | 3.5.1.2, 3.5.1.38, 6.3.5.4 | lcd:clem_11655 or lcd:clem_04755 or luo:HHL09_16140 or fpj:LA02_629 or haxi:HAALTHF_04080n or lcd:clem_10645 | -
(S)-1-Pyrroline-5-Carboxylate:Nadp+ Oxidoreductase | 2 H2O + NADP + 1-Pyrroline-5-carboxylate ⇌ NADPH + L-Glutamate + H+ | cytosol | 1.5.1.12 | lcd:clem_07595 | -
1-Pyrroline-5-Carboxylate Dehydrogenase | 2 H2O + NAD + 1-Pyrroline-5-carboxylate ⇌ NADH + L-Glutamate + H+ | cytosol | 1.5.1.12 | lcd:clem_07595 | -
ASNN | H2O + L-Asparagine → NH3 + L-Aspartate | cytosol | 3.5.1.1, 3.5.1.38 | lcd:clem_14225 or oan:Oant_0630 | -
L-ASPARTATE-OXIDASE-RXN | H2O + O2 + L-Aspartate → NH3 + H2O2 + Oxaloacetate | cytosol | 1.4.3.16, 1.4.3.2 | lcd:clem_09165 | -
Succinate-Semialdehyde Dehydrogenase (Nad(P)+) | H2O + NADP + 4-Oxobutanoate ⇌ NADPH + Succinate + 2 H+ | cytosol | 1.2.1.16, 1.2.1.79 | lcd:clem_07120 or pspg:AK823_04405 | -
Succinate-semialdehyde dehydrogenase | H2O + NAD + 4-Oxobutanoate ⇌ NADH + Succinate + 2 H+ | cytosol | 1.2.1.16, 1.2.1.24 | lcd:clem_07120 or pspg:AK823_04405 | -
L-Alanine:NAD+ oxidoreductase (deaminating) | H2O + NAD + L-Alanine ⇌ NADH + NH3 + Pyruvate + H+ | cytosol | 1.4.1.1 | lcd:clem_04500 | -
2-(Nomega-L-arginino)succinate arginine-lyase (fumarate-forming) | L-Argininosuccinate ⇌ L-Arginine + Fumarate | cytosol | 4.3.2.1 | sbf:JCM31447_02640 | -

Genes: lcd:clem_13890, hgn:E6W36_08880, ocn:CUC15_16075, lcd:clem_07120, pspg:AK823_04405, lcd:clem_00970, ttr:Tter_0502, bav:BAV0087, plz:S4054249_18540, lcd:clem_14010, lcd:clem_14605, lcd:clem_03830, lcd:clem_11655, lcd:clem_04755, luo:HHL09_16140, fpj:LA02_629, haxi:HAALTHF_04080n, lcd:clem_10645, lcd:clem_14225, oan:Oant_0630, lcd:clem_06150, lcd:clem_10180, cex:CSE_04160, llg:44548918_00653, lcd:clem_04500, lcd:clem_07115, lcd:clem_07595, sbf:JCM31447_02640, lcd:clem_09165